Pyruvate metabolism in Streptococcus pneumoniae 2081074
Subsystem of AGORA2 Streptococcus pneumoniae 2081074, a genome-scale metabolic model of Streptococcus pneumoniae 2081074, version 2.01. It holds 15 reactions and 18 genes.

1. acetaldehyde dehydrogenase (acetylating), EC 1.2.1.10
   Acetaldehyde + CoA + NAD+ <-> Acetyl-CoA + H+ + NADH  (cytosol)
   Genes: AMCSP09_RS03695
   MetaNetX MNXR353

2. Acetyl-CoA:carbon-dioxide ligase (ADP-forming), EC 6.4.1.2
   Acetyl-CoA + Carboxybiotin-carboxyl-carrier protein -> Holocarboxylase (biotin covalent bound to Lys residue of apoC) + Malonyl-CoA  (cytosol)
   Genes: AMCSP09_RS05670 and AMCSP09_RS05675
   MetaNetX MNXR48676

3. phosphotransacetylase, EC 2.3.1.8
   Acetyl-CoA + phosphate <-> Acetyl phosphate + CoA  (cytosol)
   Genes: AMCSP09_RS09435
   MetaNetX MNXR4502

4. acetate kinase, EC 2.7.2.1
   Acetate + ATP <-> Acetyl phosphate + ADP  (cytosol)
   Genes: AMCSP09_RS03610
   MetaNetX MNXR390

5. alcohol dehydrogenase (glycerol), EC 1.1.1.1
   D-Glyceraldehyde + H+ + NADH <-> Glycerol + NAD+  (cytosol)
   Genes: AMCSP09_RS03695 or AMCSP09_RS05005 or AMCSP09_RS12865
   MetaNetX MNXR68334

6. Lactaldehyde Dehydrogenase, EC 1.2.1.22
   H2O + (S)-lactaldehyde + NAD+ -> 2 H+ + L-lactate + NADH  (cytosol)
   Genes: AMCSP09_RS13600
   Rhea 14280; KEGG R01446; MetaNetX MNXR101018

7. L-Lactate dehydrogenase, irreversible
   2 Ferricytochrome c + L-lactate -> 2 Ferrocytochrome C + 2 H+ + Pyruvate  (cytosol)
   Genes: AMCSP09_RS09890

8. pyruvate formate lyase, EC 2.3.1.54
   CoA + Pyruvate -> Acetyl-CoA + Formate  (cytosol)
   Genes: (AMCSP09_RS04835 or AMCSP09_RS06685) or (AMCSP09_RS06125 or AMCSP09_RS04805)
   MetaNetX MNXR4175

9. pyruvate oxidase, EC 1.2.3.3
   H+ + O2 + phosphate + Pyruvate -> Acetyl phosphate + CO2 + Hydrogen peroxide  (cytosol)
   Genes: AMCSP09_RS07930
   MetaNetX MNXR4372

10. L-Lactate dehydrogenase (ubiquinone), EC 1.1.2.3
   L-lactate + Ubiquinone-8 -> Pyruvate + Ubiquinol-8  (cytosol)
   Genes: AMCSP09_RS09890
   MetaNetX MNXR55668

11. L-Lactate dehydrogenase (menaquinone), EC 1.1.2.3
   L-lactate + Menaquinone 8 -> Menaquinol 8 + Pyruvate  (cytosol)
   Genes: AMCSP09_RS09890
   MetaNetX MNXR69304

12. phosphoenolpyruvate carboxylase, reversible, EC 4.1.1.31
   H+ + Oxaloacetate + phosphate <-> CO2 + H2O + Phosphoenolpyruvate  (cytosol)
   Genes: AMCSP09_RS09280
   MetaNetX MNXR4381

13. Dihydroxyacetone phosphotransferase, EC 2.7.1.121
   glycerone + Phosphoenolpyruvate -> Dihydroxyacetone phosphate + Pyruvate  (cytosol)
   Genes: AMCSP09_RS09695 or AMCSP09_RS09695
   MetaNetX MNXR1539

14. Hydroxyacylglutathione Hydrolase, EC 3.1.2.6
   H2O + (R)-S-lactoylglutathionate(1-) -> Reduced glutathione + H+ + D-lactate  (cytosol)
   Genes: AMCSP09_RS11815
   Rhea 25248; KEGG R01736; MetaNetX MNXR100353

15. Lactoylglutathione Lyase, EC 4.4.1.5
   Reduced glutathione + methylglyoxal -> (R)-S-lactoylglutathionate(1-)  (cytosol)
   Genes: AMCSP09_RS08800
   Rhea 19072; KEGG R02530; MetaNetX MNXR100355